A KEGG organism pathway
Organism: Pseudomonas sp. HLS-6
The steps and any description are KEGG's general ones. This genome's genes are matched to them by orthology.
Only part of this genome's gene assignments is listed here.

Reactions
3-Dehydroshikimate => 3,4-Dihydroxybenzoate. 3-Dehydroshikimate <=> 3,4-Dihydroxybenzoate + H2O (R01627, EC 4.2.1.118). Catalysed by 3-dehydroshikimate dehydratase: CS390_03390.

The pathway described above: Phenylalanine, tyrosine and tryptophan biosynthesis - Pseudomonas sp. HLS-6
KEGG pathway pshl00400
Class: Metabolism > Amino acid metabolism
